AGORA2 Helicobacter pylori UM037: Terpenoid backbone biosynthesis
Organism: Helicobacter pylori UM037
14 reactions and 9 genes.
Reactions are grouped by the subsystem they have in other AGORA2 strains.

1. 1-deoxy-D-xylulose 5-phosphate synthase, EC 4.1.3.37
   Glyceraldehyde 3-phosphate + H+ + Pyruvate -> CO2 + 1-deoxy-D-xylulose 5-phosphate  (cytoplasm)
   Genes: 1321939.6.693.peg
   MetaNetX MNXR55306

2. 1-deoxy-D-xylulose reductoisomerase, reversible, EC 1.1.1.267
   1-deoxy-D-xylulose 5-phosphate + H+ + NADPH <-> 2-C-methyl-D-erythritol 4-phosphate + NADP+  (cytoplasm)
   Genes: N198_RS16190 or WP_015644625.1
   MetaNetX MNXR1818

3. 2-C-methyl-D-erythritol 4-phosphate cytidylyltransferase, EC 2.7.7.60
   2-C-methyl-D-erythritol 4-phosphate + CTP + H+ -> 4-(cytidine 5-diphospho)-2-C-methyl-D-erythritol + Diphosphate  (cytoplasm)
   Genes: N198_RS09895
   MetaNetX MNXR69431

4. 4-(cytidine 5-diphospho)-2-C-methyl-D-erythritol kinase, EC 2.7.1.148
   4-(cytidine 5-diphospho)-2-C-methyl-D-erythritol + ATP -> 2-phospho-4-(cytidine 5-diphospho)-2-C-methyl-D-erythritol + ADP + H+  (cytoplasm)
   Genes: N198_RS11230
   MetaNetX MNXR1102

5. 2-C-methyl-D-erythritol 2,4-cyclodiphosphate synthase, EC 4.6.1.12
   2-phospho-4-(cytidine 5-diphospho)-2-C-methyl-D-erythritol -> 2-C-methyl-D-erythritol 2,4-cyclodiphosphate + CMP  (cytoplasm)
   Genes: N198_RS09895
   MetaNetX MNXR3474

6. 2C-methyl-D-erythritol 2,4 cyclodiphosphate dehydratase, EC 1.17.7.1
   2-C-methyl-D-erythritol 2,4-cyclodiphosphate + NADH -> 1-hydroxy-2-methyl-2-(E)-butenyl 4-diphosphate + H2O + NAD+  (cytoplasm)
   Genes: N198_RS10630
   MetaNetX MNXR55700

7. 1-hydroxy-2-methyl-2-(E)-butenyl 4-diphosphate reductase (dmpp), EC 1.17.1.2
   1-hydroxy-2-methyl-2-(E)-butenyl 4-diphosphate + H+ + NADH -> Dimethylallyl diphosphate + H2O + NAD+  (cytoplasm)
   Genes: N198_RS12245 or WP_000403562.1
   MetaNetX MNXR68731

8. 4-hydroxy-3-methylbut-2-enyl diphosphate reductase (NADP), reversible, EC 1.17.1.2
   1-hydroxy-2-methyl-2-(E)-butenyl 4-diphosphate + H+ + NADPH <-> Dimethylallyl diphosphate + H2O + NADP+  (cytoplasm)
   Genes: N198_RS12245 or WP_000403562.1
   MetaNetX MNXR71767

9. dimethylallyl-diphosphate:leachianone-G 2-dimethylallyltransferase
   Dimethylallyl diphosphate + Leachianone G <-> Diphosphate + Sophoraflavanone G  (cytoplasm)
   Genes: N198_RS14270

10. 1-hydroxy-2-methyl-2-(E)-butenyl 4-diphosphate reductase (ipdp), EC 1.17.1.2
   1-hydroxy-2-methyl-2-(E)-butenyl 4-diphosphate + H+ + NADH -> H2O + Isopentenyl diphosphate + NAD+  (cytoplasm)
   Genes: N198_RS12245 or WP_000403562.1
   MetaNetX MNXR55660

11. all-trans-Heptaprenyltransferase, EC 2.5.1.90
   all-trans-Heptaprenyl diphosphate + Isopentenyl diphosphate -> all-trans-Octaprenyl diphosphate + Diphosphate  (cytoplasm)
   MetaNetX MNXR74518

12. trans-hexaprenyltranstransferase, EC 2.5.1.30
   all-trans-Hexaprenyl diphosphate + Isopentenyl diphosphate -> all-trans-Heptaprenyl diphosphate + Diphosphate  (cytoplasm)
   MetaNetX MNXR69238

13. Hexaprenyl-pyrophosphate-synthase, EC 2.5.1.83
   Farnesyl diphosphate + 3 Isopentenyl diphosphate -> all-trans-Hexaprenyl diphosphate + 3 Diphosphate  (cytoplasm)
   MetaNetX MNXR57406

14. isopentenyl-diphosphateNAD(P)+ oxidoreductase, EC 1.17.1.2
   1-hydroxy-2-methyl-2-(E)-butenyl 4-diphosphate + H+ + NADPH -> H2O + Isopentenyl diphosphate + NADP+  (cytoplasm)
   Genes: WP_000403562.1 or N198_RS12245
   MetaNetX MNXR57060